One subsystem of AGORA2 Actinobacillus pleuropneumoniae serovar 13 str N273, a genome-scale metabolic model of Actinobacillus pleuropneumoniae serovar 13 str N273, version 2.01: 16 reactions and 11 genes.

1. Amylomaltase (maltotriose), EC 2.4.1.25
   Maltose + maltotriose → D-glucose + Maltotetraose  (cytosol)
   Genes: APPSER13_RS06470

2. D Glucose 1 phosphate D glucose 1 phosphate 6 phosphotransferase
   2 D-Glucose 1-phosphate + proton ⇌ Alpha-D-Glucose 1,6-bisphosphate + D-glucose  (cytosol)
   Genes: WP_005617508.1

3. Sucrose:sucrose 1F-beta-D-fructosyltransferase
   2 Sucrose ⇌ 1F-beta-D-Fructosylsucrose + D-glucose  (cytosol)
   Genes: WP_026042304.1

4. Amylomaltase (maltotetraose), EC 2.4.1.25
   Maltose + Maltotetraose → D-glucose + maltopentaose  (cytosol)
   Genes: APPSER13_RS06470

5. Amylomaltase (maltopentaose), EC 2.4.1.25
   Maltose + maltopentaose → D-glucose + Maltohexaose  (cytosol)
   Genes: APPSER13_RS06470

6. Amylomaltase (maltohexaose), EC 2.4.1.25
   Maltose + Maltohexaose → D-glucose + maltoheptaose  (cytosol)
   Genes: APPSER13_RS06470

7. Maltodextrin phosphorylase (maltoheptaose), EC 2.4.1.1
   maltoheptaose + hydrogenphosphate ⇌ D-Glucose 1-phosphate + Maltohexaose  (cytosol)
   Genes: APPSER13_RS06430

8. 3 phospho D glyceroyl phosphate alpha D glucose 1 phosphate 6 phosphotransferase
   3-Phospho-D-glyceroyl phosphate + D-Glucose 1-phosphate → 3-Phospho-D-glycerate + Alpha-D-Glucose 1,6-bisphosphate  (cytosol)
   Genes: APPSER13_RS05915

9. Maltodextrin phosphorylase (maltopentaose), EC 2.4.1.1
   maltopentaose + hydrogenphosphate ⇌ D-Glucose 1-phosphate + Maltotetraose  (cytosol)
   Genes: APPSER13_RS06430

10. Maltodextrin phosphorylase (maltohexaose), EC 2.4.1.1
   Maltohexaose + hydrogenphosphate ⇌ D-Glucose 1-phosphate + maltopentaose  (cytosol)
   Genes: APPSER13_RS06430

11. beta-glucoside kinase, cellobiose kinase
   ATP + cellobiose → 6-Phospho-beta-D-glucosyl-(1,4)-D-glucose + ADP + proton  (cytosol)
   Genes: APPSER13_RS00680

12. beta-fructofuranosidase, EC 3.2.1.26
   Water + Sucrose 6-phosphate → D-Fructose + D-Glucose 6-phosphate  (cytosol)

13. glycogen synthase (ADPGlc), EC 2.4.1.21
   ADP alpha-D-glucoside(2-) → ADP + Glycogen + proton  (cytosol)
   Genes: APPSER13_RS01820

14. glycogen phosphorylase
   Glycogen + hydrogenphosphate → D-Glucose 1-phosphate  (cytosol)
   Genes: APPSER13_RS06430 or (WP_005616807.1 or WP_005617715.1 or APPSER13_RS01825)

15. maltose-6-phosphate hydrolase, EC 3.2.1.122
   Water + Maltose 6-phosphate → D-Glucose 6-phosphate + D-glucose  (cytosol)

16. UDPglucose Pyrophosphohydrolase, EC 3.6.1.45, 3.6.1.8, 3.6.1.9
   Water + UDPglucose → D-Glucose 1-phosphate + 2 proton + UMP  (cytosol)
   Genes: APPSER13_RS04165

Subsystem: Starch and sucrose metabolism